One subsystem of Path2Models BMID000000141791, a genome-scale metabolic model of Burkholderia ambifaria (strain ATCC BAA-244 / AMMD): 13 reactions and 25 genes.
The model assigns no subsystems; reactions are grouped by the KEGG pathway of their KEGG reaction, so a group may be only a fragment of its pathway. Arrows are two-way because the pipeline did not curate directions.

1. ATP:(R)-glycerate 3-phosphotransferase, EC 2.7.1.31
   H(+) + 3-phospho-D-glycerate + ADP ⇌ D-glycerate + ATP  (intracellular)
   Genes: Bamb_1913 or MetaCyc_GH48_1960_MONOMER

2. D-Glyceraldehyde:NAD+ oxidoreductase, EC 1.2.1.3
   H2O + D-glyceraldehyde + NAD(+) ⇌ 2 H(+) + NADH(2-) + D-glycerate  (intracellular)
   Genes: Bamb_0124 or Bamb_2463 or Bamb_3193 or Bamb_4323 or Bamb_4630 or Bamb_6411 or MetaCyc_GH48_6494_MONOMER or MetaCyc_GH48_126_MONOMER or MetaCyc_GH48_2530_MONOMER or MetaCyc_GH48_3106_MONOMER

3. triacylglycerol acylhydrolase, EC 3.1.1.3, 3.1.1.34, 3.1.1.79
   H2O + a triacylglycerol ⇌ H(+) + 1,2-diacyl-sn-glycerol + fatty acid anion  (intracellular)
   Genes: Bamb_3293 or MetaCyc_GH48_3363_MONOMER

4. 1,2-diacyl-sn-glycerol acylhydrolase, EC 3.1.1.-, 3.1.1.3, 3.1.1.79
   H2O + 1,2-diacyl-sn-glycerol ⇌ H(+) + a monoacylglycerol + fatty acid anion  (intracellular)
   Genes: Bamb_3293

5. 1-acylglycerol acylhydrolase, EC 3.1.1.23, 3.1.1.79
   H2O + a monoacylglycerol ⇌ H(+) + fatty acid anion + alditol  (intracellular)

6. ATP:glycerol 3-phosphotransferase, EC 2.7.1.30
   H(+) + sn-glycerol 3-phosphate(2-) + ADP ⇌ ATP + alditol  (intracellular)
   Genes: Bamb_2731 or MetaCyc_GH48_2799_MONOMER

7. sn-glycerol-3-phosphate phosphohydrolase, EC 3.1.3.21
   H2O + sn-glycerol 3-phosphate(2-) ⇌ alditol + phosphate  (intracellular)
   Genes: Bamb_2731

8. ATP:1,2-diacylglycerol 3-phosphotransferase, EC 2.7.1.107
   H(+) + a 1,2-diacylglycerol-3-phosphate + ADP ⇌ ATP + 1,2-diacyl-sn-glycerol  (intracellular)
   Genes: Bamb_2310 or MetaCyc_GH48_2374_MONOMER

9. 1,2-diacyl-sn-glycerol 3-phosphate phosphohydrolase, EC 3.1.3.4, 3.1.3.81
   1,2-diacyl-sn-glycerol + phosphate ⇌ a 1,2-diacylglycerol-3-phosphate + H2O  (intracellular)
   Genes: Bamb_2310

10. acyl-CoA:1-acyl-sn-glycerol-3-phosphate 2-O-acyltransferase, EC 2.3.1.51
   a 1,2-diacylglycerol-3-phosphate + CoA ⇌ 1-acyl-sn-glycerol 3-phosphate + acyl-CoA  (intracellular)
   Genes: Bamb_0742 or Bamb_2756

11. acyl-CoA:sn-glycerol-3-phosphate 1-O-acyltransferase, EC 2.3.1.15
   CoA + 1-acyl-sn-glycerol 3-phosphate ⇌ acyl-CoA + sn-glycerol 3-phosphate(2-)  (intracellular)
   Genes: Bamb_0996 or Bamb_2604 or MetaCyc_GH48_1028_MONOMER

12. acyl-CoA:1,2-diacyl-sn-glycerol O-acyltransferase, EC 2.3.1.20
   CoA + a triacylglycerol ⇌ acyl-CoA + 1,2-diacyl-sn-glycerol  (intracellular)
   Genes: Bamb_3293

13. ATP:glycerone phosphotransferase, EC 2.7.1.29
   H(+) + ADP + glycerone phosphate ⇌ ATP + glycerone  (intracellular)
   Genes: Bamb_6032 or MetaCyc_GH48_6115_MONOMER

Genes: Bamb_1913, MetaCyc_GH48_1960_MONOMER, Bamb_3293, MetaCyc_GH48_3363_MONOMER, Bamb_0742, Bamb_2756, Bamb_0996, Bamb_2604, MetaCyc_GH48_1028_MONOMER, Bamb_6032, MetaCyc_GH48_6115_MONOMER, Bamb_2731, MetaCyc_GH48_2799_MONOMER, Bamb_0124, Bamb_2463, Bamb_3193, Bamb_4323, Bamb_4630, Bamb_6411, MetaCyc_GH48_6494_MONOMER, MetaCyc_GH48_126_MONOMER, MetaCyc_GH48_2530_MONOMER, MetaCyc_GH48_3106_MONOMER, Bamb_2310, MetaCyc_GH48_2374_MONOMER

Subsystem: Glycerolipid metabolism